Microbial metabolism in diverse environments - Flavobacterium litorale
KEGG pathway flo01120
Organism: Flavobacterium litorale (Prokaryotes > Bacteria > Bacteroidota > Flavobacterium)
Projected from a reference pathway through KEGG orthologs, so not all of it need apply to this organism.
Class: Pathway map

## Pentose phosphate pathway, non-oxidative phase, fructose-6P => ribose-5P (module M00007, complete in this genome)
(1) D-Fructose 6-phosphate + D-Glyceraldehyde 3-phosphate <=> D-Erythrose 4-phosphate + D-Xylulose 5-phosphate (R01067, EC 2.2.1.1). Catalysed by transketolase: K1I41_07435, K1I41_07440.
(2) D-Erythrose 4-phosphate + D-Fructose 6-phosphate <=> Sedoheptulose 7-phosphate + D-Glyceraldehyde 3-phosphate. Sedoheptulose 7-phosphate + D-Glyceraldehyde 3-phosphate <=> D-Erythrose 4-phosphate + D-Fructose 6-phosphate (R08575, EC 2.2.1.2). Catalysed by transaldolase: fsa (K1I41_11180).
(3) Sedoheptulose 7-phosphate + D-Glyceraldehyde 3-phosphate <=> D-Ribose 5-phosphate + D-Xylulose 5-phosphate (R01641, EC 2.2.1.1). Catalysed by transketolase: K1I41_07435, K1I41_07440.
(4) D-Xylulose 5-phosphate <=> D-Ribulose 5-phosphate. D-Ribulose 5-phosphate <=> D-Xylulose 5-phosphate (R01529, EC 5.1.3.1). Catalysed by ribulose-phosphate 3-epimerase: rpe (K1I41_06215).
(5) D-Ribulose 5-phosphate <=> D-Ribose 5-phosphate. D-Ribose 5-phosphate <=> D-Ribulose 5-phosphate (R01056, EC 5.3.1.6). Catalysed by ribose 5-phosphate isomerase B: rpiB (K1I41_03915).

## Reductive pentose phosphate cycle (Calvin cycle) (module M00165, partly present)
(1) CO2 + D-Ribulose 1,5-bisphosphate <=> 3-Phospho-D-glycerate. Reaction R00024. No gene is listed for this step.
(2) 3-Phospho-D-glycerate <=> 3-Phospho-D-glyceroyl phosphate. ATP + 3-Phospho-D-glycerate <=> ADP + 3-Phospho-D-glyceroyl phosphate (R01512, EC 2.7.2.3). Catalysed by phosphoglycerate kinase: K1I41_03785.
(3) 3-Phospho-D-glyceroyl phosphate <=> D-Glyceraldehyde 3-phosphate. D-Glyceraldehyde 3-phosphate + Orthophosphate + NAD+ <=> 3-Phospho-D-glyceroyl phosphate + NADH + H+ (R01061, EC 1.2.1.12). Catalysed by glyceraldehyde 3-phosphate dehydrogenase (phosphorylating): gap (K1I41_00110), K1I41_00550, gap (K1I41_08795).
(4) D-Glyceraldehyde 3-phosphate <=> Glycerone phosphate (R01015, EC 5.3.1.1). Catalysed by triosephosphate isomerase (TIM): tpiA (K1I41_11150).
(5) D-Glyceraldehyde 3-phosphate + Glycerone phosphate <=> D-Fructose 1,6-bisphosphate. D-Fructose 1,6-bisphosphate <=> Glycerone phosphate + D-Glyceraldehyde 3-phosphate (R01068, EC 4.1.2.13). Catalysed by fructose-bisphosphate aldolase, class II: fbaA (K1I41_05960).
(6) D-Fructose 1,6-bisphosphate <=> D-Fructose 6-phosphate. D-Fructose 1,6-bisphosphate + H2O <=> D-Fructose 6-phosphate + Orthophosphate (R00762, EC 3.1.3.11). Catalysed by fructose-1,6-bisphosphatase I: fbp (K1I41_02275).
(7) D-Fructose 6-phosphate + D-Glyceraldehyde 3-phosphate <=> D-Erythrose 4-phosphate + D-Xylulose 5-phosphate. Reaction R01067 (K1I41_07435, K1I41_07440), as in step 1 of module M00007.
(8) D-Erythrose 4-phosphate + Glycerone phosphate <=> Sedoheptulose 1,7-bisphosphate. Sedoheptulose 1,7-bisphosphate <=> Glycerone phosphate + D-Erythrose 4-phosphate (R01829, EC 4.1.2.13). Catalysed by fructose-bisphosphate aldolase, class II: fbaA.
(9) From the product of step 7: D-Erythrose 4-phosphate + D-Fructose 6-phosphate <=> Sedoheptulose 7-phosphate + D-Glyceraldehyde 3-phosphate. Reaction R08575 (fsa), as in step 2 of module M00007.
(10) From the product of step 8: Sedoheptulose 1,7-bisphosphate <=> Sedoheptulose 7-phosphate. Reaction R01845. No gene is listed for this step.
(11) Sedoheptulose 7-phosphate + D-Glyceraldehyde 3-phosphate <=> D-Ribose 5-phosphate + D-Xylulose 5-phosphate. Reaction R01641 (K1I41_07435, K1I41_07440), as in step 3 of module M00007.
(12) D-Ribose 5-phosphate <=> D-Ribulose 5-phosphate. Reaction R01056 (rpiB), as in step 5 of module M00007.
(13) From the product of step 11: D-Xylulose 5-phosphate <=> D-Ribulose 5-phosphate. Reaction R01529 (rpe), as in step 4 of module M00007.
(14) D-Ribulose 5-phosphate <=> D-Ribulose 1,5-bisphosphate. Reaction R01523. No gene is listed for this step.

## Reductive citrate cycle (Arnon-Buchanan cycle) (module M00173, partly present)
(1) Acetyl-CoA <=> Pyruvate. Reaction R01196 or R10866. No gene is listed for this step.
(2) Pyruvate <=> Phosphoenolpyruvate. ATP + Pyruvate + H2O <=> AMP + Phosphoenolpyruvate + Orthophosphate (R00199, EC 2.7.9.2). Catalysed by pyruvate, water dikinase: ppsA (K1I41_07480).
(3) Phosphoenolpyruvate <=> Oxaloacetate. Reaction R00345. No gene is listed for this step.
(4) Oxaloacetate <=> (S)-Malate. (S)-Malate + NAD+ <=> Oxaloacetate + NADH + H+ (R00342, EC 1.1.1.37). Catalysed by malate dehydrogenase: K1I41_08000.
(5) (S)-Malate <=> Fumarate. (S)-Malate <=> Fumarate + H2O (R01082, EC 4.2.1.2). Catalysed by fumarate hydratase, class II: fumC (K1I41_10580).
(6) Fumarate <=> Succinate. Quinone + Succinate <=> Hydroquinone + Fumarate (R02164, EC 1.3.5.1). Catalysed by succinate dehydrogenase flavoprotein subunit: K1I41_02925; succinate dehydrogenase iron-sulfur subunit: K1I41_02920; succinate dehydrogenase cytochrome b subunit: K1I41_02930.
(7) Succinate <=> Succinyl-CoA. ATP + Succinate + CoA <=> ADP + Orthophosphate + Succinyl-CoA (R00405, EC 6.2.1.5). Catalysed by succinyl-CoA synthetase alpha subunit: sucD (K1I41_09975); succinyl-CoA synthetase beta subunit: sucC (K1I41_10075).
(8) Succinyl-CoA <=> 2-Oxoglutarate. Reaction R01197. No gene is listed for this step.
(9) 2-Oxoglutarate <=> Isocitrate. Isocitrate + NADP+ <=> 2-Oxoglutarate + CO2 + NADPH + H+ (R00267, EC 1.1.1.42). Catalysed by isocitrate dehydrogenase: K1I41_03185, K1I41_09635.
(10) Isocitrate <=> cis-Aconitate. Isocitrate <=> cis-Aconitate + H2O (R01900, EC 4.2.1.3). Catalysed by aconitate hydratase: K1I41_00555.
(11) cis-Aconitate <=> Citrate. Citrate <=> cis-Aconitate + H2O (R01325, EC 4.2.1.3). Catalysed by aconitate hydratase: K1I41_00555.
(12) Citrate <=> (3S)-Citryl-CoA. Reaction R01322. No gene is listed for this step.
(13) (3S)-Citryl-CoA <=> Oxaloacetate + Acetyl-CoA. Reaction R00354. No gene is listed for this step.

## Pentose phosphate pathway (Pentose phosphate cycle) (module M00004, partly present)
(1) beta-D-Glucose 6-phosphate <=> D-Glucono-1,5-lactone 6-phosphate. Reaction R02736 or R10907. No gene is listed for this step.
(2) D-Glucono-1,5-lactone 6-phosphate <=> 6-Phospho-D-gluconate. Reaction R02035. No gene is listed for this step.
(3) 6-Phospho-D-gluconate <=> D-Ribulose 5-phosphate. Reaction R01528 or R10221. No gene is listed for this step.
(4) D-Ribulose 5-phosphate <=> D-Xylulose 5-phosphate. Reaction R01529 (rpe), as in step 4 of module M00007.
(5) From the product of step 3: D-Ribulose 5-phosphate <=> D-Ribose 5-phosphate. Reaction R01056 (rpiB), as in step 5 of module M00007.
(6) D-Ribose 5-phosphate + D-Xylulose 5-phosphate <=> Sedoheptulose 7-phosphate + D-Glyceraldehyde 3-phosphate. Reaction R01641 (K1I41_07435, K1I41_07440), as in step 3 of module M00007.
(7) Sedoheptulose 7-phosphate + D-Glyceraldehyde 3-phosphate <=> D-Erythrose 4-phosphate + D-Fructose 6-phosphate. Reaction R08575 (fsa), as in step 2 of module M00007.
(8) D-Erythrose 4-phosphate + D-Xylulose 5-phosphate <=> D-Fructose 6-phosphate + D-Glyceraldehyde 3-phosphate. Reaction R01067 (K1I41_07435, K1I41_07440), as in step 1 of module M00007.
(9) D-Fructose 6-phosphate <=> alpha-D-Glucose 6-phosphate. alpha-D-Glucose 6-phosphate <=> D-Fructose 6-phosphate (R13199, EC 5.3.1.9). Catalysed by glucose-6-phosphate isomerase: pgi (K1I41_03105).
(10) alpha-D-Glucose 6-phosphate <=> beta-D-Glucose 6-phosphate (R02739, EC 5.3.1.9). Catalysed by glucose-6-phosphate isomerase: pgi.

## Further reactions
- Acetyl-CoA <=> Malonyl-CoA. ATP + Acetyl-CoA + HCO3- <=> ADP + Orthophosphate + Malonyl-CoA (R00742, EC 6.4.1.2). Catalysed by acetyl-CoA carboxylase, biotin carboxylase subunit: accC (K1I41_02515), accC (K1I41_04940); acetyl-CoA carboxylase carboxyl transferase subunit alpha: K1I41_07470; acetyl-CoA carboxylase carboxyl transferase subunit beta: accD (K1I41_05955); acetyl-CoA carboxylase biotin carboxyl carrier protein: accB (K1I41_02520).
- Propanoyl-CoA <=> (S)-Methylmalonyl-CoA. ATP + Propanoyl-CoA + HCO3- <=> ADP + Orthophosphate + (S)-Methylmalonyl-CoA (R01859, EC 6.4.1.3). Catalysed by propionyl-CoA carboxylase beta subunit: K1I41_04935.
- (S)-Methylmalonyl-CoA <=> (R)-Methylmalonyl-CoA. (R)-Methylmalonyl-CoA <=> (S)-Methylmalonyl-CoA (R02765, EC 5.1.99.1). Catalysed by methylmalonyl-CoA/ethylmalonyl-CoA epimerase: mce (K1I41_02830).
- (R)-Methylmalonyl-CoA <=> Succinyl-CoA (R00833, EC 5.4.99.2). Catalysed by methylmalonyl-CoA mutase: K1I41_00615, scpA (K1I41_00620).
- (S)-3-Hydroxybutanoyl-CoA <=> Acetoacetyl-CoA. (S)-3-Hydroxybutanoyl-CoA + NAD+ <=> Acetoacetyl-CoA + NADH + H+ (R01975, EC 1.1.1.35). Catalysed by 3-hydroxyacyl-CoA dehydrogenase: K1I41_11365.
- Acetoacetyl-CoA <=> Acetyl-CoA. 2 Acetyl-CoA <=> CoA + Acetoacetyl-CoA (R00238, EC 2.3.1.16, 2.3.1.9). Catalysed by acetyl-CoA C-acetyltransferase: K1I41_08720; acetyl-CoA acyltransferase: K1I41_11375.
- (2S)-Ethylmalonyl-CoA <=> (2R)-Ethylmalonyl-CoA (R09979, EC 5.1.99.1). Catalysed by methylmalonyl-CoA/ethylmalonyl-CoA epimerase: mce.
- Oxaloacetate + Acetyl-CoA <=> Citrate. Citrate + CoA <=> Acetyl-CoA + H2O + Oxaloacetate (R00351, EC 2.3.3.1). Catalysed by citrate synthase: K1I41_06750.
- Isocitrate <=> Oxalosuccinate. Isocitrate + NADP+ <=> Oxalosuccinate + NADPH + H+ (R01899, EC 1.1.1.42). Catalysed by isocitrate dehydrogenase: K1I41_03185, K1I41_09635.
- Oxalosuccinate <=> 2-Oxoglutarate. Oxalosuccinate <=> 2-Oxoglutarate + CO2 (R00268, EC 1.1.1.42). Catalysed by isocitrate dehydrogenase: K1I41_03185, K1I41_09635.
- 2-Oxoglutarate <=> L-Glutamate. L-Glutamate + NADP+ + H2O <=> 2-Oxoglutarate + Ammonia + NADPH + H+ (R00248, EC 1.4.1.4). Catalysed by glutamate dehydrogenase (NADP+): gdhA (K1I41_03410).
- 5-Oxopentanoate <=> Glutarate. 5-Oxopentanoate + NAD+ + H2O <=> Glutarate + NADH + H+ (R02401, EC 1.2.1.20). Catalysed by succinate-semialdehyde dehydrogenase / glutarate-semialdehyde dehydrogenase: K1I41_10515.
- Glutaryl-CoA <=> Crotonoyl-CoA. Glutaryl-CoA + Electron-transferring flavoprotein <=> Crotonoyl-CoA + Reduced electron-transferring flavoprotein + CO2 (R02488, EC 1.3.8.6). Catalysed by glutaryl-CoA dehydrogenase: K1I41_05395.
- L-2-Aminoadipate 6-semialdehyde <=> L-2-Aminoadipate (R13037). Catalysed by L-aminoadipate-semialdehyde dehydrogenase: K1I41_03590.
- Glycine <=> L-Serine. 5,10-Methylenetetrahydrofolate + Glycine + H2O <=> Tetrahydrofolate + L-Serine (R00945, EC 2.1.2.1). Catalysed by glycine hydroxymethyltransferase: K1I41_10885.
- 2-Phospho-D-glycerate <=> Phosphoenolpyruvate. 2-Phospho-D-glycerate <=> Phosphoenolpyruvate + H2O (R00658, EC 4.2.1.11). Catalysed by enolase 1/2/3: eno (K1I41_06740).
- Phenylacetyl-CoA <=> 2-(1,2-Epoxy-1,2-dihydrophenyl)acetyl-CoA. Phenylacetyl-CoA + Oxygen + NADPH + H+ <=> 2-(1,2-Epoxy-1,2-dihydrophenyl)acetyl-CoA + H2O + NADP+ (R09838, EC 1.14.13.149). Catalysed by ring-1,2-phenylacetyl-CoA epoxidase subunit PaaE: K1I41_04095.
- (3S)-3-Hydroxyadipyl-CoA <=> 3-Oxoadipyl-CoA. (3S)-3-Hydroxyadipyl-CoA + NAD+ <=> 3-Oxoadipyl-CoA + NADH + H+ (R06941, EC 1.1.1.157). Catalysed by 3-hydroxybutyryl-CoA dehydrogenase: K1I41_10950.
- 3-Oxoadipyl-CoA <=> Succinyl-CoA. Succinyl-CoA + Acetyl-CoA <=> CoA + 3-Oxoadipyl-CoA (R00829, EC 2.3.1.16). Catalysed by acetyl-CoA acyltransferase: K1I41_11375.
- Acetate <=> Acetyl-CoA. ATP + Acetate + CoA <=> AMP + Diphosphate + Acetyl-CoA (R00235, EC 6.2.1.1). Catalysed by acetyl-CoA synthetase: acs (K1I41_10045).
- 10-Formyltetrahydrofolate <=> 5,10-Methenyltetrahydrofolate. 5,10-Methenyltetrahydrofolate + H2O <=> 10-Formyltetrahydrofolate + H+ (R01655, EC 3.5.4.9). Catalysed by methylenetetrahydrofolate dehydrogenase (NADP+) / methenyltetrahydrofolate cyclohydrolase: K1I41_07275.
- 5,10-Methenyltetrahydrofolate <=> 5,10-Methylenetetrahydrofolate. 5,10-Methylenetetrahydrofolate + NADP+ <=> 5,10-Methenyltetrahydrofolate + NADPH (R01220, EC 1.5.1.5). Catalysed by methylenetetrahydrofolate dehydrogenase (NADP+) / methenyltetrahydrofolate cyclohydrolase: K1I41_07275.
- Maleic acid <=> Fumarate (R01087, EC 5.2.1.1). Catalysed by maleate isomerase: K1I41_09565.
- (2R)-3-Sulfolactate <=> 3-Sulfopyruvate. (2R)-3-Sulfolactate + NAD+ <=> 3-Sulfopyruvate + NADH + H+ (R07136, EC 1.1.1.37). Catalysed by malate dehydrogenase: K1I41_08000.
- L-Aspartate <=> 4-Phospho-L-aspartate. ATP + L-Aspartate <=> ADP + 4-Phospho-L-aspartate (R00480, EC 2.7.2.4). Catalysed by aspartate kinase: K1I41_02285.
- 4-Phospho-L-aspartate <=> L-Aspartate 4-semialdehyde. L-Aspartate 4-semialdehyde + Orthophosphate + NADP+ <=> 4-Phospho-L-aspartate + NADPH + H+ (R02291, EC 1.2.1.11). Catalysed by aspartate-semialdehyde dehydrogenase: K1I41_02430.
- D-Fructose 6-phosphate <=> D-Fructose 1,6-bisphosphate. ATP + D-Fructose 6-phosphate <=> ADP + D-Fructose 1,6-bisphosphate (R00756, EC 2.7.1.11). Catalysed by 6-phosphofructokinase 1: pfkA (K1I41_08790); 6-phosphofructokinase 2: K1I41_11965.
- Oxaloacetate <=> Phosphoenolpyruvate. ATP + Oxaloacetate <=> ADP + Phosphoenolpyruvate + CO2 (R00341, EC 4.1.1.49). Catalysed by phosphoenolpyruvate carboxykinase (ATP): pckA (K1I41_05265).
- (S)-Malate <=> Pyruvate + CO2. (S)-Malate + NADP+ <=> Pyruvate + CO2 + NADPH + H+ (R00216, EC 1.1.1.40). Catalysed by malate dehydrogenase (oxaloacetate-decarboxylating)(NADP+): K1I41_05700.
- Sulfate <=> Adenylyl sulfate. ATP + Sulfate <=> Diphosphate + Adenylyl sulfate (R00529, EC 2.7.7.4). Catalysed by sulfate adenylyltransferase subunit 1: K1I41_06855; sulfate adenylyltransferase subunit 2: cysD (K1I41_06850).
- Adenylyl sulfate <=> 3'-Phosphoadenylyl sulfate. ATP + Adenylyl sulfate <=> ADP + 3'-Phosphoadenylyl sulfate (R00509, EC 2.7.1.25). Catalysed by adenylylsulfate kinase: cysC (K1I41_06845).
- (Z)-But-2-ene-1,2,3-tricarboxylate <=> (2S,3R)-3-Hydroxybutane-1,2,3-tricarboxylate. (2S,3R)-3-Hydroxybutane-1,2,3-tricarboxylate <=> (Z)-But-2-ene-1,2,3-tricarboxylate + H2O (R04425, EC 4.2.1.99). Catalysed by aconitate hydratase A / 2-methylisocitrate dehydratase: K1I41_00555.
- Fumarate + Acetoacetate <=> 4-Fumarylacetoacetate. Acetoacetate + Fumarate <=> 4-Fumarylacetoacetate + H2O (R01364, EC 3.7.1.2). Catalysed by fumarylacetoacetase: fahA (K1I41_10890).
- Pyruvate <=> Phosphoenolpyruvate. ATP + Pyruvate <=> ADP + Phosphoenolpyruvate (R00200, EC 2.7.1.40). Catalysed by pyruvate kinase: pyk (K1I41_03035).
- Pyruvate <=> Acetyl-CoA. Pyruvate + CoA + NAD+ <=> Acetyl-CoA + CO2 + NADH + H+ (R00209, EC 1.2.1.104). Catalysed by pyruvate dehydrogenase E1 component subunit alpha: pdhA (K1I41_01150); pyruvate dehydrogenase E1 component subunit beta: K1I41_06040; dihydrolipoyl dehydrogenase: lpdA (K1I41_10375), lpdA (K1I41_10655); pyruvate dehydrogenase E2 component (dihydrolipoyllysine-residue acetyltransferase): K1I41_01145.
- Succinate semialdehyde <=> Succinate. Succinate semialdehyde + NAD+ + H2O <=> Succinate + NADH + H+ (R00713, EC 1.2.1.16). Catalysed by succinate-semialdehyde dehydrogenase / glutarate-semialdehyde dehydrogenase: K1I41_10515.
- Succinate semialdehyde <=> Succinate. Succinate semialdehyde + NADP+ + H2O <=> Succinate + NADPH + H+ (R00714, EC 1.2.1.16, 1.2.1.79). Catalysed by succinate-semialdehyde dehydrogenase / glutarate-semialdehyde dehydrogenase: K1I41_10515.
- (S)-3-Hydroxybutanoyl-CoA <=> Acetoacetyl-CoA. (S)-3-Hydroxybutanoyl-CoA + NADP+ <=> Acetoacetyl-CoA + NADPH + H+ (R01976, EC 1.1.1.157). Catalysed by 3-hydroxybutyryl-CoA dehydrogenase: K1I41_10950.
- 2-Oxoglutarate <=> Succinyl-CoA. 2-Oxoglutarate + CoA + NAD+ <=> Succinyl-CoA + CO2 + NADH + H+ (R08549, EC 1.2.1.105). Catalysed by 2-oxoglutarate dehydrogenase E1 component: K1I41_05095; dihydrolipoyl dehydrogenase: lpdA; 2-oxoglutarate dehydrogenase E2 component (dihydrolipoamide succinyltransferase): K1I41_00225, odhB (K1I41_05100).
- L-Glutamate <=> L-Glutamyl-tRNA(Glu). tRNA(Glu) + L-Glutamate + ATP <=> L-Glutamyl-tRNA(Glu) + Diphosphate + AMP (R05578, EC 6.1.1.17). Catalysed by glutamyl-tRNA synthetase: gltX (K1I41_03850).
- L-Glutamyl-tRNA(Glu) <=> (S)-4-Amino-5-oxopentanoate. L-Glutamyl-tRNA(Glu) + NADPH + H+ <=> (S)-4-Amino-5-oxopentanoate + tRNA(Glu) + NADP+ (R04109, EC 1.2.1.70). Catalysed by glutamyl-tRNA reductase: hemA (K1I41_04405).
- (S)-4-Amino-5-oxopentanoate <=> 5-Aminolevulinate. 5-Aminolevulinate <=> (S)-4-Amino-5-oxopentanoate (R02272, EC 5.4.3.8). Catalysed by glutamate-1-semialdehyde 2,1-aminomutase: hemL (K1I41_00900).
- 5-Aminolevulinate <=> Porphobilinogen. 2 5-Aminolevulinate <=> Porphobilinogen + 2 H2O (R00036, EC 4.2.1.24). Catalysed by porphobilinogen synthase: hemB (K1I41_04360).
- Porphobilinogen <=> Hydroxymethylbilane. 4 Porphobilinogen + H2O <=> Hydroxymethylbilane + 4 Ammonia (R00084, EC 2.5.1.61). Catalysed by hydroxymethylbilane synthase: hemC (K1I41_04400).
- Hydroxymethylbilane <=> Uroporphyrinogen III. Hydroxymethylbilane <=> Uroporphyrinogen III + H2O (R03165, EC 4.2.1.75). Catalysed by uroporphyrinogen-III synthase: K1I41_04385, K1I41_05270.
- 3-Phospho-D-glycerate <=> 3-Phosphonooxypyruvate. 3-Phospho-D-glycerate + NAD+ <=> 3-Phosphonooxypyruvate + NADH + H+ (R01513, EC 1.1.1.95). Catalysed by D-3-phosphoglycerate dehydrogenase / 2-oxoglutarate reductase: K1I41_04695, K1I41_08945.
- Glycerone phosphate <=> Methylglyoxal. Glycerone phosphate <=> Methylglyoxal + Orthophosphate (R01016, EC 4.2.3.3). Catalysed by methylglyoxal synthase: K1I41_08805.
- D-Ribose 5-phosphate <=> 5-Phospho-alpha-D-ribose 1-diphosphate. ATP + D-Ribose 5-phosphate <=> AMP + 5-Phospho-alpha-D-ribose 1-diphosphate (R01049, EC 2.7.6.1). Catalysed by ribose-phosphate pyrophosphokinase: K1I41_04920.
- L-Serine <=> 5,10-Methylenetetrahydromethanopterin. L-Serine + 5,6,7,8-Tetrahydromethanopterin <=> 5,10-Methylenetetrahydromethanopterin + Glycine + H2O (R09099, EC 2.1.2.1). Catalysed by glycine hydroxymethyltransferase: K1I41_10885.
- 2-Phospho-D-glycerate <=> 3-Phospho-D-glycerate (R01518, EC 5.4.2.12). Catalysed by 2,3-bisphosphoglycerate-independent phosphoglycerate mutase: gpmI (K1I41_01565).
- alpha-D-Glucose 6-phosphate <=> beta-D-Fructose 6-phosphate (R02740, EC 5.3.1.9). Catalysed by glucose-6-phosphate isomerase: pgi.
- Homogentisate <=> 4-Maleylacetoacetate. Homogentisate + Oxygen <=> 4-Maleylacetoacetate (R02519, EC 1.13.11.5). Catalysed by homogentisate 1,2-dioxygenase: K1I41_03130.
- 2,5-Dihydroxybenzoate <=> Maleylpyruvate. 2,5-Dihydroxybenzoate + Oxygen <=> Maleylpyruvate (R02656, EC 1.13.11.4). Catalysed by gentisate 1,2-dioxygenase: K1I41_09575.
- 4-Hydroxybenzoate <=> 4-Hydroxybenzoyl-CoA. 4-Hydroxybenzoyl-CoA + H2O <=> 4-Hydroxybenzoate + CoA (R01301, EC 3.1.2.23). Catalysed by 4-hydroxybenzoyl-CoA thioesterase: K1I41_09585.
- L-Aspartate 4-semialdehyde <=> (2S,4S)-4-Hydroxy-2,3,4,5-tetrahydrodipicolinate. L-Aspartate 4-semialdehyde + Pyruvate <=> (2S,4S)-4-Hydroxy-2,3,4,5-tetrahydrodipicolinate + H2O (R10147, EC 4.3.3.7). Catalysed by 4-hydroxy-tetrahydrodipicolinate synthase: dapA (K1I41_11045).
- 3-Hydroxypimeloyl-CoA <=> 3-Oxopimeloyl-CoA. 3-Hydroxypimeloyl-CoA + NAD+ <=> 3-Oxopimeloyl-CoA + NADH + H+ (R05305, EC 1.1.1.35). Catalysed by 3-hydroxyacyl-CoA dehydrogenase: K1I41_11365.
- 3-Oxopimeloyl-CoA <=> Glutaryl-CoA. 3-Oxopimeloyl-CoA + CoA <=> Glutaryl-CoA + Acetyl-CoA (R05586, EC 2.3.1.16). Catalysed by acetyl-CoA acyltransferase: K1I41_11375.
- Ammonia <=> L-Glutamine. ATP + L-Glutamate + Ammonia <=> ADP + Orthophosphate + L-Glutamine (R00253, EC 6.3.1.2). Catalysed by glutamine synthetase: K1I41_11620.
- 3'-Phosphoadenylyl sulfate <=> Adenylyl sulfate. 3'-Phosphoadenylyl sulfate + H2O <=> Adenylyl sulfate + Orthophosphate (R00508, EC 3.1.3.7). Catalysed by 3'(2'), 5'-bisphosphate nucleotidase: cysQ (K1I41_06835); bifunctional oligoribonuclease and PAP phosphatase NrnA: K1I41_11570.
- Anthranilate <=> Anthraniloyl-CoA. ATP + Anthranilate + CoA <=> AMP + Diphosphate + Anthraniloyl-CoA (R00982, EC 6.2.1.32). Catalysed by 2-aminobenzoate-CoA ligase: K1I41_09590.
- Anthraniloyl-CoA <=> 2-Amino-5-oxocyclohex-1-enecarbonyl-CoA. Anthraniloyl-CoA + Oxygen + 2 NADH + 2 H+ <=> 2-Amino-5-oxocyclohex-1-enecarbonyl-CoA + H2O + 2 NAD+ (R03998, EC 1.14.13.40). Catalysed by anthraniloyl-CoA monooxygenase: K1I41_09600.
- Anthraniloyl-CoA <=> 2-Amino-5-oxocyclohex-1-enecarbonyl-CoA. Anthraniloyl-CoA + Oxygen + 2 NADPH + 2 H+ <=> 2-Amino-5-oxocyclohex-1-enecarbonyl-CoA + H2O + 2 NADP+ (R03999, EC 1.14.13.40). Catalysed by anthraniloyl-CoA monooxygenase: K1I41_09600.
- UDP-glucose <=> UDP-glucuronate. UDP-glucose + H2O + 2 NAD+ <=> UDP-glucuronate + 2 NADH + 2 H+ (R00286, EC 1.1.1.22). Catalysed by UDPglucose 6-dehydrogenase: K1I41_06825.
- D-Fructose 1-phosphate <=> Glycerone phosphate. D-Fructose 1-phosphate <=> Glycerone phosphate + D-Glyceraldehyde (R02568, EC 4.1.2.13). Catalysed by fructose-bisphosphate aldolase, class II: fbaA.
- D-Glucose 1-phosphate <=> alpha-D-Glucose 6-phosphate (R00959, EC 5.4.2.2). Catalysed by phosphoglucomutase: K1I41_11900.
- Pyridoxamine <=> Pyridoxal. Pyridoxamine + H2O + Oxygen <=> Pyridoxal + Ammonia + Hydrogen peroxide (R01710, EC 1.4.3.5). Catalysed by pyridoxamine 5'-phosphate oxidase: pdxH (K1I41_09395).
- Pyridoxine <=> Pyridoxal. Pyridoxine + Oxygen <=> Pyridoxal + Hydrogen peroxide (R01711, EC 1.4.3.5). Catalysed by pyridoxamine 5'-phosphate oxidase: pdxH.
- L-Threonine <=> Glycine. L-Threonine <=> Glycine + Acetaldehyde (R00751, EC 4.1.2.48). Catalysed by threonine aldolase: K1I41_08565.
- LL-2,6-Diaminoheptanedioate <=> meso-2,6-Diaminoheptanedioate (R02735, EC 5.1.1.7). Catalysed by diaminopimelate epimerase: dapF (K1I41_00535).
- meso-2,6-Diaminoheptanedioate <=> L-Lysine. meso-2,6-Diaminoheptanedioate <=> L-Lysine + CO2 (R00451, EC 4.1.1.20). Catalysed by diaminopimelate decarboxylase: lysA (K1I41_10080).
- D-Allose 6-phosphate <=> D-Allulose 6-phosphate (R09030, EC 5.3.1.6). Catalysed by ribose 5-phosphate isomerase B: rpiB.
- 3-Hydroxy-3-(4-methylpent-3-en-1-yl)glutaryl-CoA <=> 7-Methyl-3-oxo-6-octenoyl-CoA. 3-Hydroxy-3-(4-methylpent-3-en-1-yl)glutaryl-CoA <=> 7-Methyl-3-oxo-6-octenoyl-CoA + Acetate (R08090, EC 4.1.3.4). Catalysed by hydroxymethylglutaryl-CoA lyase: K1I41_09715.
- 7-Methyl-3-oxo-6-octenoyl-CoA <=> 5-Methylhex-4-enoyl-CoA + Acetyl-CoA. 7-Methyl-3-oxo-6-octenoyl-CoA + CoA <=> 5-Methylhex-4-enoyl-CoA + Acetyl-CoA (R08091, EC 2.3.1.16). Catalysed by acetyl-CoA acyltransferase: K1I41_11375.
- 5-Methyl-3-oxo-4-hexenoyl-CoA <=> 3-Methylcrotonyl-CoA. 5-Methyl-3-oxo-4-hexenoyl-CoA + CoA <=> 3-Methylcrotonyl-CoA + Acetyl-CoA (R08095, EC 2.3.1.16). Catalysed by acetyl-CoA acyltransferase: K1I41_11375.
- O-Phospho-L-serine <=> 3-Phosphonooxypyruvate. O-Phospho-L-serine + 2-Oxoglutarate <=> 3-Phosphonooxypyruvate + L-Glutamate (R04173, EC 2.6.1.52). Catalysed by phosphoserine aminotransferase: serC (K1I41_08950).
- 2,3,4,5-Tetrahydrodipicolinate <=> (2S,4S)-4-Hydroxy-2,3,4,5-tetrahydrodipicolinate. 2,3,4,5-Tetrahydrodipicolinate + NAD+ + H2O <=> (2S,4S)-4-Hydroxy-2,3,4,5-tetrahydrodipicolinate + NADH + H+ (R04198, EC 1.17.1.8). Catalysed by 4-hydroxy-tetrahydrodipicolinate reductase: dapB (K1I41_00665).
- 2,3,4,5-Tetrahydrodipicolinate <=> (2S,4S)-4-Hydroxy-2,3,4,5-tetrahydrodipicolinate. 2,3,4,5-Tetrahydrodipicolinate + NADP+ + H2O <=> (2S,4S)-4-Hydroxy-2,3,4,5-tetrahydrodipicolinate + NADPH + H+ (R04199, EC 1.17.1.8). Catalysed by 4-hydroxy-tetrahydrodipicolinate reductase: dapB.
- 2,3,4,5-Tetrahydrodipicolinate <=> N-Succinyl-2-L-amino-6-oxoheptanedioate. Succinyl-CoA + 2,3,4,5-Tetrahydrodipicolinate + H2O <=> CoA + N-Succinyl-2-L-amino-6-oxoheptanedioate (R04365, EC 2.3.1.117). Catalysed by 2,3,4,5-tetrahydropyridine-2,6-dicarboxylate N-succinyltransferase: K1I41_07800.
- N-Succinyl-LL-2,6-diaminoheptanedioate <=> N-Succinyl-2-L-amino-6-oxoheptanedioate. N-Succinyl-LL-2,6-diaminoheptanedioate + 2-Oxoglutarate <=> N-Succinyl-2-L-amino-6-oxoheptanedioate + L-Glutamate (R04475, EC 2.6.1.17). Catalysed by acetylornithine/N-succinyldiaminopimelate aminotransferase: K1I41_07845.
- Benzoylacetyl-CoA <=> Benzoyl-CoA. Benzoylacetyl-CoA + CoA <=> Benzoyl-CoA + Acetyl-CoA (R05506, EC 2.3.1.16). Catalysed by acetyl-CoA acyltransferase: K1I41_11375.
- Phenylacetonitrile <=> Phenylacetic acid. Phenylacetonitrile + 2 H2O <=> Phenylacetic acid + Ammonia (R07855, EC 3.5.5.1). Catalysed by nitrilase: K1I41_09580.
- Benzonitrile <=> Benzoate. Benzonitrile + 2 H2O <=> Benzoate + Ammonia (R05591, EC 3.5.5.1). Catalysed by nitrilase: K1I41_09580.
- 3,24-Dioxocholest-4-en-26-oyl-CoA <=> 3-Oxochol-4-en-24-oyl-CoA. 3,24-Dioxocholest-4-en-26-oyl-CoA + CoA <=> 3-Oxochol-4-en-24-oyl-CoA + Propanoyl-CoA (R13467, EC 2.3.1.16). Catalysed by acetyl-CoA acyltransferase: K1I41_11375.
- 3,22-Dioxochol-4-en-24-oyl-CoA <=> 3-Oxopregnene-20-carboxyl-CoA. 3,22-Dioxochol-4-en-24-oyl-CoA + CoA <=> 3-Oxopregnene-20-carboxyl-CoA + Acetyl-CoA (R13471, EC 2.3.1.16). Catalysed by acetyl-CoA acyltransferase: K1I41_11375.
- 3-[(3aS,4S,5R,7aS)-5-Hydroxy-7a-methyl-1-oxooctahydro-1H-inden-4-yl]-3-oxopropanoyl-CoA <=> (3aS,4S,5R,7aS)-5-Hydroxy-7a-methyl-1-oxooctahydro-1H-indene-4-carboxyl-CoA + Acetyl-CoA. 3-[(3aS,4S,5R,7aS)-5-Hydroxy-7a-methyl-1-oxooctahydro-1H-inden-4-yl]-3-oxopropanoyl-CoA + CoA <=> (3aS,4S,5R,7aS)-5-Hydroxy-7a-methyl-1-oxooctahydro-1H-indene-4-carboxyl-CoA + Acetyl-CoA (R13479, EC 2.3.1.16). Catalysed by acetyl-CoA acyltransferase: K1I41_11375.
- 9-Carboxy-6-methyl-3,7-dioxononanoyl-CoA <=> 7-Carboxy-4-methyl-5-oxoheptanoyl-CoA. 9-Carboxy-6-methyl-3,7-dioxononanoyl-CoA + CoA <=> 7-Carboxy-4-methyl-5-oxoheptanoyl-CoA + Acetyl-CoA (R13483, EC 2.3.1.16). Catalysed by acetyl-CoA acyltransferase: K1I41_11375.

## Other genes on the map
- K1I41_05380: 2Fe-2S iron-sulfur cluster binding domain-containing protein [K04755]

## Modules complete in this genome
- Pentose phosphate pathway, non-oxidative phase, fructose-6P => ribose-5P (M00007)

## Related pathways
- Glycolysis / Gluconeogenesis; Citrate cycle (TCA cycle); Pentose phosphate pathway; Fructose and mannose metabolism; Ascorbate and aldarate metabolism; Purine metabolism; Glycine, serine and threonine metabolism; Lysine biosynthesis; Lysine degradation; Tyrosine metabolism; Phenylalanine metabolism; Benzoate degradation; Pyruvate metabolism; Aminobenzoate degradation; Glyoxylate and dicarboxylate metabolism; Styrene degradation; Methane metabolism; Carbon fixation by Calvin cycle; Other carbon fixation pathways; Vitamin B6 metabolism; Nicotinate and nicotinamide metabolism; Pinene, camphor and geraniol degradation; Nitrogen metabolism; Sulfur metabolism
